Valine, leucine and isoleucine biosynthesis in Lachnospira eligens
Subsystem of Eubacterium_eligens (ChildrenGutMicrobialGEMs), a genome-scale metabolic model of Lachnospira eligens. It holds 9 reactions.

1. 3-Carboxy-3-hydroxy-4-methylpentanoate 3-methyl-2-oxobutanoate-lyase (rxn00902), EC 2.3.3.13
   Acetyl-CoA + H2O + 3-Methyl-2-oxobutanoate => H+ + CoA + 2-Isopropylmalate  (cyrosol)

2. 2-Isopropylmalate hydro-lyase (rxn02789), EC 4.2.1.33
   2-Isopropylmalate <=> H2O + 2-Isopropylmaleate  (cyrosol)

3. 3-Isopropylmalate hydro-lyase (rxn02811), EC 4.2.1.33
   3-Isopropylmalate <=> H2O + 2-Isopropylmaleate  (cyrosol)

4. 2 3 Dihydroxy 3 methylpentanoate hydro lyase (rxn03437), EC 4.2.1.9
   2,3-Dihydroxy-3-methylvalerate => H2O + 3MOP  (cyrosol)

5. 3-Isopropylmalate:NAD+ oxidoreductase (rxn03062), EC 1.1.1.85
   NAD + 3-Isopropylmalate <=> H+ + NADH + 2-isopropyl-3-oxosuccinate  (cyrosol)

6. 2-Oxo-4-methyl-3-carboxypentanoate decarboxylation (rxn01208)
   H+ + 2-isopropyl-3-oxosuccinate => CO2 + 4MOP  (cyrosol)
   Genes: unknown gene

7. 2 3 Dihydroxy 3 methylpentanoate NADP oxidoreductase (rxn03435), EC 1.1.1.86
   NADP + 2,3-Dihydroxy-3-methylvalerate <=> H+ + NADPH + (R)-3-Hydroxy-3-methyl-2-oxopentanoate  (cyrosol)

8. (S)-2-Aceto-2-hydroxybutanoate:NADP+ oxidoreductase (isomerizing) (rxn03436), EC 1.1.1.86
   2-Aceto-2-hydroxybutanoate <=> (R)-3-Hydroxy-3-methyl-2-oxopentanoate  (cyrosol)

9. 2 3 Dihydroxy 3 methylbutanoate NADP oxidoreductase (rxn03068), EC 1.1.1.86
   NADP + 2,3-Dihydroxy-isovalerate <=> H+ + NADPH + 2-Oxo-3-hydroxyisovalerate  (cyrosol)